# Fluorobenzoate degradation - Escherichia coli O157:H7 Xuzhou21 (EHEC)
KEGG pathway elx00364
Organism: Escherichia coli O157:H7 Xuzhou21 (EHEC) (Prokaryotes > Bacteria > Enterobacteria > Escherichia)
Derived from the reference map by orthology, which does not show that the pathway is active here.
Class: Metabolism > Xenobiotics biodegradation and metabolism

Reactions:
- 5-Fluoromuconolactone => 2-Maleylacetate. 5-Fluoromuconolactone + H2O <=> 2-Maleylacetate + Hydrofluoric acid (R08120, EC 3.1.1.45). Catalysed by carboxymethylenebutenolidase: CDCO157_4498.
- 4-Fluoromuconolactone => 2-Maleylacetate. 4-Fluoromuconolactone + H2O <=> 2-Maleylacetate + Hydrofluoric acid (R08121, EC 3.1.1.45). Catalysed by carboxymethylenebutenolidase: CDCO157_4498.
